Gut microbiome atlas model msp_1038: Streptomycin biosynthesis
Organism: Blautia sp. 2789STDY5608796 & sp. 2789STDY5608848 (metagenomic species pangenome msp_1038)
5 reactions.
The model file names no subsystems; reactions are grouped by the subsystem or pathway that their identifiers have in BiGG, VMH, KEGG or MetaCyc, so a group may be only a fragment of its pathway.

- ATP + D-Glucose → ADP + D-glucose-6-phosphate in the cytosol. ATP:D-glucose 6-phosphotransferase (EC 2.7.1.1, 2.7.1.2), no gene assigned.
- H2O + Inositol 3-phosphate → Phosphate + H+ + L-Inositol in the cytosol. 1D-myo-Inositol 3-phosphate phosphahydrolase (EC 3.1.3.25), no gene assigned.
- dTDPglucose → H2O + dTDP-4-oxo-6-deoxy-D-glucose in the cytosol. dTDPglucose 4,6-hydro-lyase (EC 4.2.1.46), no gene assigned.
- dTDP-4-oxo-6-deoxy-D-glucose ⇌ dTDP-4-oxo-L-rhamnose in the cytosol. dTDP-4-dehydro-6-deoxy-D-glucose 3,5-epimerase (EC 5.1.3.13), no gene assigned.
- NADPH + H+ + dTDP-4-oxo-L-rhamnose → NADP + dTDP-rhamnose in the cytosol. dTDP-6-deoxy-L-mannose:NADP+ 4-oxidoreductase (EC 1.1.1.133), no gene assigned.